BiGGr 562_61488: Glutamate metabolism
Organism: Escherichia coli (genome 562.61488)
4 reactions and 6 genes.
The model file names no subsystems; reactions are grouped by the subsystem or pathway that their identifiers have in BiGG, VMH, KEGG or MetaCyc, so a group may be only a fragment of its pathway.

reaction | equation | compartment | EC | gene rule | PMID
glutaminase | L-glutamine + H2O -> L-glutamate(1-) + ammonium | periplasm | 1.4.1.13, 1.4.7.1, 3.5.1.2 | EEGBOGML_04122 | -
Glutamate Decarboxylase | L-glutamate(1-) + hydron -> gamma-aminobutyric acid + CO2 | cytosol | 4.1.1.15 | EEGBOGML_04816 or EEGBOGML_02576 | -
glutamate synthase (NADPH) | 2-oxoglutarate(2-) + L-glutamine + hydron + NADPH(4-) -> 2 L-glutamate(1-) + NADP(3-) | cytosol | 1.4.1.13 | EEGBOGML_04492 and EEGBOGML_04491 | -
glutamine synthetase | ATP(4-) + L-glutamate(1-) + ammonium -> ADP(3-) + L-glutamine + hydron + phosphate | cytosol | 6.3.1.2 | EEGBOGML_00160 | -

Genes: EEGBOGML_04816, EEGBOGML_02576, EEGBOGML_04122, EEGBOGML_04492, EEGBOGML_04491, EEGBOGML_00160